One subsystem of Path2Models BMID000000141429, a genome-scale metabolic model of Lactobacillus reuteri (strain DSM 20016): 2 reactions and 2 genes.
The model assigns no subsystems; reactions are grouped by the KEGG pathway of their KEGG reaction, so a group may be only a fragment of its pathway. Arrows are two-way because the pipeline did not curate directions.

- CoA + acetoacetyl-CoA(4-) <-> 2 acetyl-CoA(4-) in the intracellular. Acetyl-CoA:acetyl-CoA C-acetyltransferase (EC 2.3.1.16, 2.3.1.9), encoded by Lreu_0052.
- 2-oxoglutarate + L-2-aminoadipate <-> 2-oxoadipate(2-) + L-glutamate in the intracellular. L-2-aminoadipate:2-oxoglutarate aminotransferase (EC 2.6.1.39), encoded by MetaCyc_GC7Y_1985_MONOMER.

Subsystem: Lysine degradation